Glutathione metabolism in Bacillus thuringiensis BMB171
Subsystem of AGORA2 Bacillus thuringiensis BMB171, a genome-scale metabolic model of Bacillus thuringiensis BMB171, version 2.01. It holds 3 reactions and 8 genes.

1. Alanyl Aminopeptidase (Cys-Gly), EC 3.4.11.1, 3.4.11.2, 3.4.11.23, 3.4.13.-, 3.4.13.18
   L-cysteinylglycine + H2O → L-cysteine + Glycine  (cytosol)
   Genes: (BMB171_RS00760 or BMB171_RS26760 or BMB171_RS07945) or BMB171_RS24570 or (BMB171_RS19220 or BMB171_RS20885) or BMB171_RS12080
   Rhea 28786; KEGG R00899; MetaNetX MNXR95828

2. Gamma-Glutamylcysteine Synthetase, EC 6.3.2.2
   ATP + L-cysteine + L-glutamate → ADP + gamma-L-Glutamyl-L-cysteine + H+ + phosphate  (cytosol)
   Genes: BMB171_RS27490
   Rhea 13288; KEGG R00894; MetaNetX MNXR100074

3. Glutathione Synthetase, EC 6.3.2.3
   ATP + gamma-L-Glutamyl-L-cysteine + Glycine → ADP + Reduced glutathione + H+ + phosphate  (cytosol)
   Genes: BMB171_RS27490
   Rhea 13560; KEGG R00497; MetaNetX MNXR100450

Genes: BMB171_RS00760, BMB171_RS26760, BMB171_RS07945, BMB171_RS24570, BMB171_RS19220, BMB171_RS20885, BMB171_RS12080, BMB171_RS27490